Carbon fixation pathways in prokaryotes in Escherichia coli O157:H7 (strain TW14359 / EHEC)
Subsystem of Path2Models BMID000000142028, a genome-scale metabolic model of Escherichia coli O157:H7 (strain TW14359 / EHEC). It holds 28 reactions and 63 genes.
The model assigns no subsystems; reactions are grouped by the KEGG pathway of their KEGG reaction, so a group may be only a fragment of its pathway. Arrows are two-way because the pipeline did not curate directions.

- ADP + phosphate + succinyl-CoA(5-) ⇌ CoA + succinate(2-) + ATP in the intracellular. Succinate:CoA ligase (ADP-forming) (EC 6.2.1.4, 6.2.1.5), encoded by ECSP_0770 or ECSP_0771.
- H(+) + succinate(2-) + FAD ⇌ H(+) + FADH2 + fumarate(2-) in the intracellular. Succinate:(acceptor) oxidoreductase (EC 1.3.5.1, 1.3.99.1), encoded by ECSP_0763 or ECSP_0764 or ECSP_0765 or ECSP_0766 or ECSP_5253 or ECSP_5254 or ECSP_5255 or ECSP_5256.
- H2O + fumarate(2-) ⇌ (S)-malate in the intracellular. (S)-malate hydro-lyase (fumarate-forming) (EC 4.2.1.2), encoded by ECSP_0775 or ECSP_2175 or ECSP_2176 or ECSP_5221.
- H(+) + NADH(2-) + oxaloacetate ⇌ NAD(+) + (S)-malate in the intracellular. (S)-malate:NAD+ oxidoreductase (EC 1.1.1.299, 1.1.1.37, 1.1.1.38), encoded by ECSP_4205.
- succinyl-CoA(5-) + (S)-malate ⇌ (S)-malyl-CoA + succinate(2-) in the intracellular. succinyl-CoA:malate CoA-transferase (EC 2.8.3.-), encoded by ECSP_0770 or ECSP_0771.
- H(+) + NADH(2-) + acetoacetyl-CoA(4-) ⇌ (S)-3-hydroxybutanoyl-CoA(4-) + NAD(+) in the intracellular. (S)-3-Hydroxybutanoyl-CoA:NAD+ oxidoreductase (EC 1.1.1.157, 1.1.1.211, 1.1.1.35), encoded by ECSP_3215 or ECSP_4899.
- H2O + crotonoyl-CoA(4-) ⇌ (S)-3-hydroxybutanoyl-CoA(4-) in the intracellular. (S)-3-Hydroxybutanoyl-CoA hydro-lyase (EC 4.2.1.-, 4.2.1.116, 4.2.1.17, 4.2.1.55), encoded by ECSP_3215 or ECSP_4899.
- H(+) + NADH(2-) + (6R)-5,10-methylenetetrahydrofolate ⇌ 5-methyltetrahydrofolate(2-) + NAD(+) in the intracellular. 5-methyltetrahydrofolate:NAD+ oxidoreductase (EC 1.5.1.20), encoded by ECSP_5011.
- H2O + cis-aconitate(3-) ⇌ isocitrate(3-) in the intracellular. isocitrate hydro-lyase (cis-aconitate-forming) (EC 4.2.1.3), encoded by ECSP_0119 or ECSP_0824 or ECSP_1796.
- CO(2) + 2-oxoglutarate + NADPH ⇌ NADP(+) + isocitrate(3-) in the intracellular. Isocitrate:NADP+ oxidoreductase (decarboxylating) (EC 1.1.1.42), encoded by ECSP_1516.
- H(+) + 3-oxopropanoate + NADPH ⇌ NADP(+) + 3-hydroxypropanoate in the intracellular. 3-hydroxypropionate:NADP+ oxidoreductase (EC 1.1.1.-, 1.1.1.298), encoded by ECSP_2026 or ECSP_1177.
- (6R)-5,10-methylenetetrahydrofolate + NADP(+) ⇌ (6R)-5,10-methenyltetrahydrofolate + NADPH in the intracellular. 5,10-methylenetetrahydrofolate:NADP+ oxidoreductase (EC 1.5.1.5), encoded by ECSP_0603.
- H2O + (6R)-5,10-methenyltetrahydrofolate ⇌ H(+) + 10-formyltetrahydrofolate(2-) in the intracellular. 5,10-Methenyltetrahydrofolate 5-hydrolase (decyclizing) (EC 3.5.4.9, 6.3.4.3), encoded by ECSP_0603.
- ATP + formate + (6S)-5,6,7,8-tetrahydrofolate ⇌ 10-formyltetrahydrofolate(2-) + ADP + phosphate in the intracellular. Formate:tetrahydrofolate ligase (ADP-forming) (EC 3.5.4.9, 6.3.4.3), encoded by ECSP_2423 or ECSP_3439 or ECSP_5076.
- formate + NADP(+) ⇌ CO(2) + NADPH in the intracellular. formate:NADP+ oxidoreductase (EC 1.2.1.2, 1.2.1.43), encoded by ECSP_1959 or ECSP_1960 or ECSP_4950 or ECSP_4951 or ECSP_4952 or ECSP_4953 or ECSP_5176.
- H(+) + oxaloacetate + phosphate ⇌ CO(2) + H2O + phosphoenolpyruvate in the intracellular. phosphate:oxaloacetate carboxy-lyase (adding phosphate;phosphoenolpyruvate-forming) (EC 4.1.1.31), encoded by ECSP_5025 or ECSP_4353.
- H(+) + CO(2) + reduced ferredoxin + acetyl-CoA(4-) ⇌ CoA + oxidized ferredoxin + pyruvate in the intracellular. pyruvate:ferredoxin 2-oxidoreductase (CoA-acetylating) (EC 1.2.7.-, 1.2.7.1), encoded by ECSP_0115 or ECSP_0116 or ECSP_0117 or ECSP_1007 or ECSP_4086 or ECSP_5020 or ECSP_1875.
- 2 H(+) + CO(2) + 2 reduced ferredoxin + succinyl-CoA(5-) ⇌ CoA + 2 oxidized ferredoxin + 2-oxoglutarate in the intracellular. 2-oxoglutarate:ferredoxin oxidoreductase (decarboxylating) (EC 1.2.7.3), encoded by ECSP_0117 or ECSP_0768 or ECSP_0769.
- H2O + pyruvate + ATP ⇌ 2 H(+) + AMP + phosphoenolpyruvate + phosphate in the intracellular. ATP:pyruvate,water phosphotransferase (EC 2.7.9.2), encoded by ECSP_2269 or ECSP_2243 or ECSP_2428.
- H2O + cis-aconitate(3-) ⇌ citrate in the intracellular. citrate hydro-lyase (cis-aconitate-forming) (EC 4.2.1.3, 4.2.1.4), encoded by ECSP_0119 or ECSP_0824 or ECSP_1796.
- CoA + citrate + ATP ⇌ acetyl-CoA(4-) + oxaloacetate + ADP + phosphate in the intracellular. acetyl-CoA:oxaloacetate C-acetyltransferase [(pro-S)-carboxymethyl-forming, ADP-phosphorylating] (EC 2.3.3.8, 4.1.3.6), encoded by ECSP_0762 or ECSP_0669 or ECSP_0670 or ECSP_0671.
- diphosphate(3-) + AMP + acetyl-CoA(4-) ⇌ CoA + acetate + ATP in the intracellular. Acetate:CoA ligase (AMP-forming) (EC 6.2.1.1), encoded by ECSP_5166.
- acetyl phosphate(2-) + ADP ⇌ acetate + ATP in the intracellular. ATP:acetate phosphotransferase (EC 2.7.2.1, 2.7.2.15), encoded by ECSP_3171.
- CoA + acetoacetyl-CoA(4-) ⇌ 2 acetyl-CoA(4-) in the intracellular. Acetyl-CoA:acetyl-CoA C-acetyltransferase (EC 2.3.1.16, 2.3.1.9), encoded by ECSP_3797.
- CoA + acetyl phosphate(2-) ⇌ acetyl-CoA(4-) + phosphate in the intracellular. acetyl-CoA:phosphate acetyltransferase (EC 2.3.1.8), encoded by ECSP_3172 or ECSP_3396.
- H(+) + malonyl-CoA(5-) + ADP + phosphate ⇌ acetyl-CoA(4-) + ATP + bicarbonate in the intracellular. Acetyl-CoA:carbon-dioxide ligase (ADP-forming) (EC 6.4.1.2), encoded by ECSP_0184 or ECSP_3191 or ECSP_4224 or ECSP_4225.
- succinyl-CoA(5-) ⇌ (R)-methylmalonyl-CoA(5-) in the intracellular. (R)-Methylmalonyl-CoA CoA-carbonylmutase (EC 5.4.99.2), encoded by ECSP_3883.
- H2O + acryloyl-CoA(4-) ⇌ 3-hydroxypropanoyl-CoA(4-) in the intracellular. 3-Hydroxypropionyl-CoA hydro-lyase (EC 4.2.1.116, 4.2.1.17), encoded by ECSP_3215 or ECSP_4899.

Genes: ECSP_5166, ECSP_0770, ECSP_0771, ECSP_0775, ECSP_2175, ECSP_2176, ECSP_5221, ECSP_0119, ECSP_0824, ECSP_1796, ECSP_4205, ECSP_3215, ECSP_4899, ECSP_3797, ECSP_2026, ECSP_1177, ECSP_3883, ECSP_3172, ECSP_3396, ECSP_3171, ECSP_1516, ECSP_5025, ECSP_4353, ECSP_2269, ECSP_2243, ECSP_2428, ECSP_0184, ECSP_3191, ECSP_4224, ECSP_4225, ECSP_0763, ECSP_0764, ECSP_0765, ECSP_0766, ECSP_5253, ECSP_5254, ECSP_5255, ECSP_5256, ECSP_5011, ECSP_0603, ECSP_2423, ECSP_3439, ECSP_5076, ECSP_0115, ECSP_0116, ECSP_0117, ECSP_1007, ECSP_4086, ECSP_5020, ECSP_1875, ECSP_0762, ECSP_0669, ECSP_0670, ECSP_0671, ECSP_0768, ECSP_0769, ECSP_1959, ECSP_1960, ECSP_4950, ECSP_4951, ECSP_4952, ECSP_4953, ECSP_5176